Glutathione metabolism in an organism or community that the file does not name
Subsystem of model_bp3 (SystemsBioinformatics/pub-data), a genome-scale metabolic model of an organism or community that the file does not name. It holds 17 reactions and 31 genes.

1. R00251 (ATP+5-Oxoproline+2H2O<=>ADP+Orthophosphate+L-Glutamate) (003055)
   ATP + 5-Oxoproline + 2 H2O <-> L-Glutamate + Orthophosphate + ADP  (C 00001)
   Genes: BP1895

2. R00894 (ATP+L-Glutamate+L-Cysteine<=>ADP+Orthophosphate+gamma-L-Glutamyl-L-cysteine) (009822)
   L-Glutamate + L-Cysteine + ATP <-> gamma-L-Glutamyl-L-cysteine + Orthophosphate + ADP  (C 00001)
   Genes: BP2232 or BP0598

3. R00497 (ATP+gamma-L-Glutamyl-L-cysteine+Glycine<=>ADP+Orthophosphate+Glutathione) (007161)
   gamma-L-Glutamyl-L-cysteine + ATP + Glycine <-> Orthophosphate + Glutathione + ADP  (C 00001)
   Genes: BP1499

4. R00115 (2Glutathione+NADP+<=>Glutathionedisulfide+NADPH+H+) (003686)
   NADP+ + 2 Glutathione <-> NADPH + Glutathione disulfide + H+  (C 00001)
   Genes: BP1250

5. R01262 (Glutathione+L-Aminoacid<=>Cys-Gly+(5-L-Glutamyl)-L-aminoacid) (004904)
   L-Amino acid + Glutathione <-> (5-L-Glutamyl)-L-amino acid + Cys-Gly  (C 00001)
   Genes: BP0252 or BP3107 or BP3052 or BP2693

6. R00899 (Cys-Gly+H2O<=>L-Cysteine+Glycine) (009827)
   Cys-Gly + H2O <-> L-Cysteine + Glycine  (C 00001)
   Genes: BP2421 or BP0869

7. R00267 (Isocitrate+NADP+<=>2-Oxoglutarate+CO2+NADPH+H+) (003086)
   Isocitrate + NADP+ <-> 2-Oxoglutarate + NADPH + CO2 + H+  (C 00001)
   Genes: BP2488

8. R08359 (S-Adenosylmethioninamine+Cadaverine<=>5'-Methylthioadenosine+Aminopropylcadaverine) (001949)
   S-Adenosylmethioninamine + Cadaverine <-> Aminopropylcadaverine + 5''-Methylthioadenosine  (C 00001)
   Genes: BP1657 or BP2060

9. R01920 (S-Adenosylmethioninamine+Putrescine<=>5'-Methylthioadenosine+Spermidine) (006172)
   Putrescine + S-Adenosylmethioninamine <-> 5''-Methylthioadenosine + Spermidine  (C 00001)
   Genes: BP1657 or BP2060

10. R02869 (S-Adenosylmethioninamine+Spermidine<=>5'-Methylthioadenosine+Spermine) (002884)
   S-Adenosylmethioninamine + Spermidine <-> Spermine + 5''-Methylthioadenosine  (C 00001)
   Genes: BP1657 or BP2060

11. R08358 (Trypanothione+Dehydroascorbate<=>Trypanothionedisulfide+Ascorbate) (001944)
   Trypanothione + Dehydroascorbate <-> Trypanothione disulfide + Ascorbate  (C 00002)

12. R08361 (Trypanothione+Tryparedoxindisulfide<=>Trypanothionedisulfide+Tryparedoxin) (001501)
   Tryparedoxin disulfide + Trypanothione <-> Tryparedoxin + Trypanothione disulfide  (C 00002)

13. R03522 (RX+Glutathione<=>Halide+R-S-Glutathione) (001730)
   RX + Glutathione <-> Halide + R-S-Glutathione  (C 00002)
   Genes: BP0519 or BP3465 or BP0075 or BP2891 or BP1664 or BP1006 or BP1270 or BP3659 or BP1300

14. R03916 (R-S-Glutathione+H2O<=>R-S-Cysteinylglycine+L-Glutamate) (004195)
   R-S-Glutathione + H2O <-> L-Glutamate + R-S-Cysteinylglycine  (C 00002)
   Genes: BP0252 or BP3052 or BP3107 or BP2693

15. R04951 (R-S-Cysteinylglycine+H2O<=>S-SubstitutedL-cysteine+Glycine) (000712)
   R-S-Cysteinylglycine + H2O <-> S-Substituted L-cysteine + Glycine  (C 00002)
   Genes: BP2421 or BP0869

16. R08362 (Trypanothione+ROOH<=>Trypanothionedisulfide+H2O+ROH) (001502)
   Trypanothione + ROOH <-> Trypanothione disulfide + ROH + H2O  (C 00001)
   Genes: BP2787 or BP1307 or BP0535 or BP1190 or BP2715 or BP2382 or BP1728 or BP3552

17. R08360 (Tryparedoxin+ROOH<=>Tryparedoxindisulfide+H2O+ROH) (001513)
   Tryparedoxin + ROOH <-> Tryparedoxin disulfide + ROH + H2O  (C 00001)
   Genes: BP1190 or BP2715 or BP2787 or BP2382 or BP0535 or BP3552 or BP1728 or BP1307

Genes: BP1250, BP2232, BP0598, BP1895, BP2421, BP0869, BP2488, BP0252, BP3052, BP3107, BP2693, BP1657, BP2060, BP0519, BP3465, BP0075, BP2891, BP1664, BP1006, BP1270, BP3659, BP1300, BP2787, BP1307, BP0535, BP1190, BP2715, BP2382, BP1728, BP3552, BP1499